Histidine metabolism in Yarrowia lipolytica
Subsystem of Genome-scale model of Yarrowia lipolytica W29 (yhong075-sketch/iyali26_gem), a genome-scale metabolic model of Yarrowia lipolytica. It holds 10 reactions and 8 genes.

1. ATP phosphoribosyltransferase (R170), EC 2.4.2.17
   ATP + PRPP -> diphosphate + 5-phosphoribosyl-ATP + H+_p+1  (cytoplasm)
   Genes: COBRAProtein191 [YALI1C06626g]

2. histidinol-phosphatase (R390), EC 3.1.3.15
   H2O + L-histidinol phosphate + H+_p+1 -> phosphate + L-histidinol  (cytoplasm)
   Genes: YALI1_E05963g [YALI1E05963g]

3. histidinol dehydrogenase (R389), EC 1.1.1.23
   H2O + 2 NAD + L-histidinol -> 2 NADH + L-histidine + H+_p+1  (cytoplasm)
   Genes: COBRAProtein416 [YALI1A15879g]

4. histidinol-phosphate transaminase (R391), EC 2.6.1.9
   L-glutamate + 3-(imidazol-4-yl)-2-oxopropyl dihydrogen phosphate + 2 H+_p+1 -> 2-oxoglutarate + L-histidinol phosphate  (cytoplasm)
   Genes: COBRAProtein418 [YALI1E01793g]

5. Imidazole-glycerol-3-phosphate synthase (R415), EC 2.4.2.-, 3.5.1.2
   5-[(5-phospho-1-deoxy-D-ribulos-1-ylamino)methylideneamino]-1-(5-phospho-D-ribosyl)imidazole-4-carboxamide + L-glutamine + 2 H+_p+1 -> L-glutamate + AICAR + D-erythro-1-(imidazol-4-yl)glycerol 3-phosphate  (cytoplasm)
   Genes: YALI1_C09467g [YALI1C09467g]

6. imidazoleglycerol-phosphate dehydratase (R416), EC 4.2.1.19
   D-erythro-1-(imidazol-4-yl)glycerol 3-phosphate -> H2O + 3-(imidazol-4-yl)-2-oxopropyl dihydrogen phosphate + 2 H+_p+1  (cytoplasm)
   Genes: YALI1_E40305g [YALI1E40305g]

7. phosphoribosyl-ATP pyrophosphatase (R652), EC 3.6.1.31
   H2O + 5-phosphoribosyl-ATP + 6 H+_p+1 -> diphosphate + 1-(5-phosphoribosyl)-5'-AMP  (cytoplasm)
   Genes: COBRAProtein416 [YALI1A15879g]

8. phosphoribosyl-AMP cyclohydrolase (R651), EC 3.5.4.19
   H2O + 1-(5-phosphoribosyl)-5'-AMP -> 1-(5-phospho-D-ribosyl)-5-[(5-phospho-D-ribosylamino)methylideneamino]imidazole-4-carboxamide + 4 H+_p+1  (cytoplasm)
   Genes: COBRAProtein416 [YALI1A15879g]

9. 1-(5-phosphoribosyl)-5-[(5-phosphoribosylamino)methylideneamino)imidazole-4-carboxamide isomerase (R6), EC 5.3.1.16
   1-(5-phospho-D-ribosyl)-5-[(5-phospho-D-ribosylamino)methylideneamino]imidazole-4-carboxamide -> 5-[(5-phospho-1-deoxy-D-ribulos-1-ylamino)methylideneamino]-1-(5-phospho-D-ribosyl)imidazole-4-carboxamide  (cytoplasm)
   Genes: COBRAProtein7 [YALI1F07827g]

10. hnRNP arginine N-methyltransferase (R394), EC 2.1.1.-
   S-adenosyl-L-methionine + L-histidine -> S-adenosyl-L-homocysteine + N(pros)-methyl-L-histidine + H+_p+1  (cytoplasm)
   Genes: YALI1_E21983g [YALI1E21983g]